Styrene degradation in Lachnospiraceae bacterium hRUG904 / Clostridiales bacterium RUG495 / [Clostridium] sp. CAG:127 (metagenomic species pangenome msp_0039)
Subsystem of Gut microbiome atlas model msp_0039, a genome-scale metabolic model of Lachnospiraceae bacterium hRUG904 / Clostridiales bacterium RUG495 / [Clostridium] sp. CAG:127 (metagenomic species pangenome msp_0039). It holds 3 reactions.
The model file names no subsystems; reactions are grouped by the subsystem or pathway that their identifiers have in BiGG, VMH, KEGG or MetaCyc, so a group may be only a fragment of its pathway.

1. Acrylonitrile aminohydrolase (rxn03659), EC 3.5.5.7
   2 H2O + Vinyl cyanide ⇌ NH3 + Acrylate  (cytosol)

2. 2-Hydroxy-6-oxoocta-2,4,7-trienoate formylhydrolase (rxn03663), EC 3.7.1.9
   H2O + 2-Hydroxy-6-oxoocta-2,4,7-trienoate → H+ + Acrylate + Oxopent-4-enoate  (cytosol)

3. phenylacetonitrile aminohydrolase (rxn07645), EC 3.5.5.1
   NH3 + PACT → 2 H2O + H+ + Benzyl cyanide  (cytosol)